AGORA2 Anaerococcus tetradius MJR8151, a genome-scale metabolic model of Anaerococcus tetradius MJR8151: subsystems with one or two reactions

- 2 Acetyl-CoA <=> Acetoacetyl-CoA + CoA in the cytosol. Acetyl Coenzyme A C-Acetyltransferase (EC 2.3.1.9), encoded by HMPREF3200_RS07175 or HMPREF3200_RS07175.
Subsystem: Tryptophan metabolism

- Coproporphyrinogen III + 2 H+ + O2 => 2 CO2 + 2 H2O + Protoporphyrinogen IX in the cytosol. Coproporphyrinogen Oxidase (O2 Required) (EC 1.3.3.3), encoded by HMPREF3200_RS03410.
Subsystem: Heme synthesis

- ATP + L-glutamate + tRNA (Glu) => AMP + L-Glutamyl-tRNA(Glu) + Diphosphate in the cytosol. Glutamyl-tRNA synthetase (EC 6.1.1.17), encoded by HMPREF3200_RS00820.
Subsystem: tRNA Charging

- glyoxylate + H2O + NAD+ => 2 H+ + NADH + oxalate(2-) in the cytosol. Glyoxylate Oxidase, encoded by HMPREF3200_RS04515.
- 2-phosphonatoglycolate(3-) + H2O => glycolate + phosphate in the cytosol. Phosphoglycolate Phosphatase (EC 3.1.3.18), encoded by HMPREF3200_RS07410.
Subsystem: Glyoxylate and dicarboxylate metabolism

- H2O + Isochorismate => 2,3-Dihydro-2,3-dihydroxybenzoate + Pyruvate in the cytosol. isochorismatase (EC 3.3.2.1), encoded by HMPREF3200_RS03250.
Subsystem: Biosynthesis of siderophore group nonribosomal peptides

- H2O + imidazole-4-acetaldehyde + NAD+ => 2 H+ + imidazol-4-ylacetate + NADH in the cytosol. Imidazole Acetaldeyde Dehydrogenase (EC 1.2.1.3), encoded by HMPREF3200_RS04515.
Subsystem: Histidine metabolism

- Isopentenyl diphosphate <=> Dimethylallyl diphosphate in the cytosol. Isopentenyl-Diphosphate D-Isomerase (EC 5.3.3.2), encoded by HMPREF3200_RS02345.
Subsystem: Squalene and cholesterol synthesis

- L-Arogenate + Oxaloacetate <=> L-aspartate + Prephenate in the cytosol. L-arogenate:2-oxoglutarate aminotransferase (EC 2.6.1.57), encoded by HMPREF3200_RS00260.
- 2-Oxoglutarate + L-phenylalanine <=> L-glutamate + keto-phenylpyruvate in the cytosol. Phenylalanine Transaminase (EC 2.6.1.1, 2.6.1.42, 2.6.1.5, 2.6.1.57, 2.6.1.58, 2.6.1.9), encoded by HMPREF3200_RS00260.
Subsystem: Phenylalanine metabolism

- H2O + Diphosphate => H+ + 2 phosphate in the cytosol. Inorganic Diphosphatase (EC 3.6.1.1), encoded by HMPREF3200_RS02965.
Subsystem: Oxidative phosphorylation

- ATP + H2O + Selenide => AMP + phosphate + Selenophosphate in the cytosol. Selenophosphate Synthase (EC 2.7.9.3), encoded by HMPREF3200_RS05330.
Subsystem: Selenoamino acid metabolism

- Hydrogen peroxide + Reduced thioredoxin => 2 H2O + Oxidized thioredoxin in the cytosol. hydrogen peroxide reductase (thioredoxin) (EC 1.11.1.7), encoded by HMPREF3200_RS01150.
Subsystem: ROS detoxification

- H2O + Peptide-L-methionine + Oxidized thioredoxin <=> Peptide-L-methionine (R)-S-oxide + Reduced thioredoxin in the cytosol. Peptide-methionine thioredoxin-disulfide S-oxidoreductase, encoded by HMPREF3200_RS08400 or HMPREF3200_RS00265.
Subsystem: Others

- H+ + NADPH + Oxidized thioredoxin <=> NADP+ + Reduced thioredoxin in the cytosol. Thioredoxin reductase (EC 1.8.1.9), encoded by HMPREF3200_RS01765 or HMPREF3200_RS02070 or HMPREF3200_RS01145.
Subsystem: Sulfur metabolism

- 2-Oxoglutarate + L-tyrosine <=> 3-(4-hydroxyphenyl)pyruvate + L-glutamate in the cytosol. Tyrosine Transaminase (EC 2.6.1.1, 2.6.1.5, 2.6.1.57, 2.6.1.9), encoded by HMPREF3200_RS00260 or HMPREF3200_RS00260.
Subsystem: Tyrosine metabolism

- ATP + D-glycerate => 3-Phospho-D-glycerate + ADP + H+ in the cytosol. ATP:(R)-Glycerate 3-Phosphotransferase Ec:2.7.1.31, encoded by HMPREF3200_RS01480.
Subsystem: Unassigned